2702.333 (emmamglass/bacterialvaginosis_interactions): Reactions with no subsystem
Organism: Gardnerella vaginalis
89 reactions and 42 genes.
Identifiers like roc:HF520_02550 are KEGG genes, often of other species, which seem to stand in for this genome's matching genes.

reaction | equation | compartment | EC | gene rule | PMID
N-Acetylmuramoyl-Ala amidohydrolase | N-Acetylmuramoyl-Ala + H2O <-> N-Acetyl-D-muramoate + L-Alanine | cytosol | 3.5.1.28 | roc:HF520_02550 or lagl:BEN83_03485 or aur:HMPREF9243_1865 or cth:Cthe_0605 | -
aminopeptidase (ala-his) | L-ala-L-his + H2O <-> L-Histidine + L-Alanine | cytosol | - | - | -
Protein biosynthesis | 0.5 L-Lysine + 0.5 L-Alanine + 0.25 L-Arginine + 0.5 L-Asparagine + 0.5 L-Aspartate + 0.05 L-Cysteine + 0.25 L-Glutamine + 0.5 L-Glutamate + 0.5 Glycine + 0.05 L-Histidine + 0.5 L-Isoleucine + 0.5 L-Leucine + 0.25 L-Methionine + 0.5 L-Phenylalanine + 0.25 L-Proline + 0.5 L-Serine + 0.5 L-Threonine + 0.05 L-Tryptophan + 0.25 L-Tyrosine + 0.5 L-Valine + H2O + 20 ATP -> Protein biosynthesis + 20 ADP + 20 Phosphate | cytosol | - | - | -
Biomass Reaction | 0.4 Protein biosynthesis + 0.15 RNA transcription + 0.05 DNA replication + 0.05 Lipid + 0.2 Cell Wall polymer + 0.2 Cofactor Pool + 20 H2O + 20 ATP -> Biomass + 20 ADP + 20 Phosphate | cytosol | - | - | -
aminopeptidase (ala-leu) | L-ala-L-leu + H2O <-> L-Alanine + L-Leucine | cytosol | - | - | -
aminopeptidase (met-ala) | L-met-L-ala + H2O <-> L-Alanine + L-Methionine | cytosol | - | - | -
aminopeptidase (ala-gln) | L-ala-L-gln + H2O <-> L-Alanine + L-Glutamine | cytosol | - | - | -
para-aminobenzoate synthetase component II | L-Glutamine + Chorismate -> Pyruvate + L-Glutamate + H+ + ABEE | cytosol | - | - | -
(S)-2-Acetolactate pyruvate-lyase (carboxylating) | 2-Hydroxyethyl-ThPP + Pyruvate <-> (2S)-2-hydroxy-2-methyl-3-oxobutanoate + TPP | cytosol | 2.2.1.6 | gva:HMPREF0424_1043 | -
(S)-2-Aceto-2-hydroxybutanoate pyruvate-lyase (carboxylating) | 2-Oxobutyrate + 2-Hydroxyethyl-ThPP <-> 2-Aceto-2-hydroxybutanoate + TPP | cytosol | 2.2.1.6 | gva:HMPREF0424_1043 | -
2-Acetolactate pyruvate-lyase (carboxylating) | Pyruvate + 2-Hydroxyethyl-ThPP <-> TPP + ALCTT | cytosol | 2.2.1.6 | gva:HMPREF0424_1043 | -
Pyruvate Oxidase (2) | H2O + 1.5 O2 + Phosphate + Pyruvate + H+ <-> CO2 + 2 H2O2 + Acetylphosphate | cytosol | - | - | -
Cofactor Pool | 0.005 Mn2+ + 0.005 Na+ + 0.005 Ca2+ + 0.005 Fe2+ + 0.005 K+ + 0.005 BIOT + 0.005 PAN + 0.005 Pyridoxol + 0.005 Folate + 0.005 Nicotinamide + 0.005 ABEE + 0.005 Riboflavin + 0.005 Thiamin + 0.005 Co2+ + 0.005 Mg + 0.005 Cl- + 0.005 Acetyl-CoA + 0.0005 CoA + 0.0005 FAD + 0.005 NAD + 0.005 NADH + 0.005 NADP + 0.005 NADPH + 0.005 ATP + 0.005 ADP + 0.5 Phosphate + 0.005 PPi + 0.005 GTP + 0.005 GDP -> Cofactor Pool | cytosol | - | - | -
Monocarboxylic acid amide amidohydrolase | Monocarboxylic acid amide + H2O <-> Carboxylic acid + NH3 | cytosol | 3.5.1.4 | lagg:B0E33_10030 or vei:Veis_0353 | -
Pled | 2 GTP <-> cdiGMP + 2 PPi + 2 H+ | cytosol | 2.7.7.65 | gba:J421_2715 or bmx:BMS_2753 or mbu:Mbur_1899 or pcay:FRD00_28285 or cpaf:C6V80_04745 | -
dTDPglucose 4-epimerase | dTDPglucose <-> dTDP-galactose | cytosol | 5.1.3.2 | gva:HMPREF0424_1119 | -
Atp:L-Selenomethione S-Adenosyltransferase | Selenomethionine + H2O + ATP <-> Se-Adenosylselenomethionine + Phosphate + PPi + H+ | cytosol | 2.5.1.6 | gva:HMPREF0424_0913 or geq:CG018_04705 | -
Os03g0599800 protein | UDP-L-arabinofuranose <-> UDP-L-arabinose | cytosol | 5.4.99.30 | lacy:A4V08_23345 or gva:HMPREF0424_1179 | -
Alpha-Amylase, Amy3, Putative / 1,4-Alpha-D-Glucan Glucanohydrolase, Putative | Starch <-> Dextrin | cytosol | 3.2.1.1 | gva:HMPREF0424_0609 or gva:HMPREF0424_1294 or lfb:C1X05_08485 | -
R05617_c | 14 Farnesylfarnesylgeraniol + 37 1-4-Dihydroxy-2-naphthoate <-> 47 2dmmq7 + 27 CO2 + 14 PPi + 135 H+ | cytosol | - | gva:HMPREF0424_0615 | -
ATP:adenylylsulfate 3'-phosphotransferase | Adenylylselenate + ATP <-> 3'-Phosphoadenylylselenate + ADP + H+ | cytosol | 2.7.1.25 | rpe:RPE_1761 or pmob:HG718_01310 or rpd:RPD_1153 or abq:ABAZ39_06030 or pcay:FRD00_13355 or azt:TSH58p_03810 | -
tRNA-guanine:queuine tRNA-ribosyltransferase | Base Q + tRNA guanine <-> tRNA queuine + Guanine | cytosol | 2.4.2.29 | gva:HMPREF0424_1343 | -
O3-Acetyl-L-serine acetate-lyase (adding hydrogen sulfide) | H2S2O3 + O-Acetyl-L-serine + trdrd <-> Sulfite + Acetate + H+ + L-Cysteine + trdox | cytosol | 2.5.1.47, 2.5.1.49 | gva:HMPREF0424_0549 or gva:HMPREF0424_0640 or pfla:Pflav_073950 | -
Citrate Oxaloacetate-Lyase (Forming Acetate From The Pro-S Carboxymethyl Group Of Citrate) | Citrate <-> Acetate + Oxaloacetate | cytosol | 4.1.3.6 | - | -
Hydrogen Sulfide Nadp Oxidoreductase | 3 H2O + NADP + H2S <-> NADPH + 5 H+ + Sulfite | cytosol | - | - | -
ATP:N-acetyl-D-glucosamine 1-phosphotransferase | N-Acetyl-beta-D-glucosamine + ATP <-> 2-acetamido-2-deoxy-1-O-phosphonato-alpha-D-glucopyranose + ADP + H+ | cytosol | 2.7.1.162 | mro:MROS_1678 | -
Fructokinase | ATP + D-Fructose <-> ADP + H+ + D-fructose-6-phosphate | cytosol | 2.7.1.1, 2.7.1.4 | gva:HMPREF0424_0462 | -
CTP:tRNA cytidylyltransferase | tRNA with a 3' cytidine + CTP <-> tRNA with a 3' CC + PPi + H+ | cytosol | 2.7.7.72 | chu:CHU_2535 | -
ATP:tRNA adenylyltransferase | tRNA with a 3' CC + ATP <-> tRNA with a 3' CCA end + PPi + H+ | cytosol | 2.7.7.72 | chu:CHU_2535 | -
biotin carboxylase | ATP + H2CO3 + Holo-[carboxylase] <-> Carboxybiotin-carboxyl-carrier protein + ADP + Phosphate + H+ | cytosol | 6.3.4.14 | gva:HMPREF0424_1199 | -
Glucose 6-Phosphate Dehydrogenase (G6P-A) | NADP + 6-O-phosphonato-alpha-D-glucopyranose <-> NADPH + H+ + 6-phospho-D-glucono-1-5-lactone | cytosol | 1.1.1.49 | gva:HMPREF0424_0185 | -
CDP-Diacylglycerol pyrophostatase (n-C16:0) | CDP-1,2-dihexadecanoylglycerol + H2O <-> 1,2-dihexadecanoyl-sn-glycerol 3-phosphate + CMP + H+ | cytosol | 3.6.1.26 | - | -
palmitoyl-1-acylglycerol-3-phosphate O-acyltransferase | 1-hexadecanoyl-sn-glycerol 3-phosphate + Palmitoyl-CoA <-> CoA + 1,2-dihexadecanoyl-sn-glycerol 3-phosphate | cytosol | 2.3.1.51 | - | -
diacylglycerol kinase (n-C16:0) | 1,2-Diacyl-sn-glycerol dihexadecanoyl + ATP <-> ADP + 1,2-dihexadecanoyl-sn-glycerol 3-phosphate | cytosol | 2.7.1.107 | - | -
Teichoic acid biosynthesis | N-Acetyl-beta-D-mannosaminyl-1,4-N-acetyl-D- glucosaminyldiphosphoundecaprenol + CDPglycerol -> Teichoic acid + CMP | cytosol | - | - | -
Gram positive cell wall biosynthesis | 1.5 generic peptidoglycan (mass) + 0.05 Teichoic acid -> Cell Wall polymer | cytosol | - | - | -
aminopeptidase (pro-gly) | L-Prolinylglycine + H2O -> Glycine + 2 H+ + L-Proline | cytosol | 3.4.11.2 | - | -
Threonine dehydrogenase | Acetyl-CoA + Glycine + H2 -> CoA + L-Threonine | cytosol | - | - | -
DNA replication | dATP + 0.5 dCTP + TTP + 0.5 dGTP + 4 ATP + H2O -> DNA replication + 4 ADP + 4 Phosphate + PPi | cytosol | - | - | -
L-aspartate oxidase | FAD + L-Aspartate + Glycerone-phosphate -> Quinolinate + 2 H2O + Phosphate + H+ + FADH2 | cytosol | - | - | -
Nicotinate Nucleotide Pyrophosphate Phosphoribosyltransferase Carboxylating | H+ + 5 PRPP + 3 Quinolinate -> 6 PPi + 13 CO + 3 Nicotinate ribonucleotide | cytosol | - | - | -
CDP-Diacylglycerol pyrophostatase (n-C14:0) | CDP-1,2-ditetradecanoylglycerol + H2O <-> 1,2-ditetradecanoyl-sn-glycerol 3-phosphate + CMP + H+ | cytosol | 3.6.1.26 | - | -
diacylglycerol kinase (n-C14:0) | 1,2-Diacyl-sn-glycerol ditetradecanoyl + ATP <-> ADP + 1,2-ditetradecanoyl-sn-glycerol 3-phosphate | cytosol | 2.7.1.107 | - | -
myristoyl-1-acylglycerol-3-phosphate O-acyltransferase | 1-tetradecanoyl-sn-glycerol 3-phosphate + H+ + Myristoyl-CoA <-> CoA + 1,2-ditetradecanoyl-sn-glycerol 3-phosphate | cytosol | 2.3.1.51 | - | -
Ornithine Ketoacid Aminotransferase | Ornithine + p-hydroxyphenylpyruvate <-> L-Tyrosine + L-Glutamate5-semialdehyde | cytosol | 2.6.1.13 | - | -
AcylCarrierProteinSynthase | H2O + CoA -> Adenosine 3-5-bisphosphate + 2 H+ + Phosphopantetheine | cytosol | - | - | -
3'(2'),5'-BISPHOSPHATE-NUCLEOTIDASE-RXN | Adenosine 3-5-bisphosphate + H2O -> Phosphate + AMP | cytosol | 3.1.3.7 | dal:Dalk_2742 or gva:HMPREF0424_0442 or kst:KSMBR1_2007 | -
UDP-N-acetylmuramate:L-alanyl-gamma-D-glutamyl-meso-diaminopimelate-D-alanine ligase | L-alanine-D-glutamate-meso-2,6-diaminoheptanedioate-D-alanine + ATP + UDP-MurNAc <-> UDP-N-acetylmuramoyl-L-alanyl-D-gamma-glutamyl-meso-2,6-diaminopimelate-D-alanine + ADP + Phosphate + H+ | cytosol | - | - | -
UDP-N-acetylmuramoyl-L-alanyl-D-gamma-glutamyl-meso-2,6-diaminopimelate-D-alanine L,D-carboxypeptidase | UDP-N-acetylmuramoyl-L-alanyl-D-gamma-glutamyl-meso-2,6-diaminopimelate-D-alanine + H2O <-> D-Alanine + UDP-N-acetylmuramoyl-L-alanyl-D-gamma-glutamyl-meso-2-6-diaminopimelate | cytosol | - | - | -
Sodium Pump | H2O [extracellular] + 2 K+ [extracellular] + 3 Na+ [extracellular] + ATP [cytosol] <-> ADP [cytosol] + Phosphate [cytosol] + H+ [cytosol] + 2 K+ [cytosol] + 3 Na+ [cytosol] | several | 3.6.3.9, 7.2.2.l | - | -
Myristicoyl-CoA desaturase (n-C14:0CoA -> n-C14:1CoA) | Myristoyl-CoA + NADPH + O2 + 2 H+ <-> Tetradecenoyl-CoA + 2 H2O + NADP | cytosol | - | - | -
Fatty acid oxidation (double bond on odd num. carbon), peroxisomal | 6 H2O + 6 NAD + 5 O2 + 6 CoA + Tetradecenoyl-CoA <-> 6 NADH + 7 Acetyl-CoA + 5 H2O2 + 7 H+ | cytosol | - | - | -
fatty acid oxidation (tetradecansoyl-CoA), peroxisomal | 3 H2O + 3 NAD + 3 O2 + 3 CoA + Lignoceroyl-CoA <-> 3 NADH + 3 Acetyl-CoA + 3 H2O2 + 3 H+ + strcoa | cytosol | - | - | -
stearoyl-1-acylglycerol-3-phosphate O-acyltransferase | strcoa + 1-octadecanoyl-sn-glycerol 3-phosphate + H+ <-> CoA + 1,2-dioctadecanoyl-sn-glycerol 3-phosphate | cytosol | 2.3.1.51 | - | -
cardiolipin hydrolase (periplasm, n-C18:0) | cardiolipin tetraoctadecanoyl + H2O <-> 1,2-dioctadecanoyl-sn-glycerol 3-phosphate + Phosphatidylglycerol dioctadecanoyl | cytosol | - | - | -
Lipid composition | 0.005 Phosphatidylglycerophosphate ditetradecanoyl + 0.005 Phosphatidylglycerophosphate dihexadecanoyl + 0.005 Phosphatidylglycerol dioctadecanoyl + 0.005 Diglucosyl-1,2 dipalmitoylglycerol + 0.005 Diglucosyl-1,2 dimyristoylglycerol + 0.005 Monoglucosyl-1,2 dipalmitoylglycerol + 0.005 Monoglucosyl-1,2 dimyristoylglycerol -> Lipid | cytosol | - | - | -
cardiolipin synthase (periplasmic, n-C18:0) | 2 Phosphatidylglycerol dioctadecanoyl <-> Glycerol + cardiolipin tetraoctadecanoyl | cytosol | - | - | -
5',5'''-P-1,P-4-tetraphosphate phosphorylase | ADP + GTP + H+ <-> H2O + Phosphate + AppppA | cytosol | - | - | -
protoporphyrinogen oxidase anaerobic | ProtoporphyrinogenIX <-> 6 H+ + Protoporphyrin | cytosol | - | - | -
Protoporphyrinogen oxidase | 3 O2 + 6 H+ + ProtoporphyrinogenIX <-> 6 H2O + Protoporphyrin | cytosol | 1.3.3.4 | - | -
Phosphatidylglycerol synthase (n-C16:0) | Glycerol-3-phosphate + CDP-1,2-dihexadecanoylglycerol <-> Phosphatidylglycerophosphate dihexadecanoyl + CMP | cytosol | 2.7.8.5 | - | -
rxn41598_c | 40 H2O + 40 ATP + N2 + 12 Reduced-ferredoxins <-> 40 ADP + 40 Phosphate + 2 NH3 + 26 H+ + 3 H2 + 12 Oxidized-ferredoxins | cytosol | 1.18.6.2 | - | -
CTP:Sedoheptulose 7-phosphate 1-phosphotransferase | CTP + Sedoheptulose7-phosphate <-> H+ + CDP + Sedoheptulose 1,7-bisphosphate | cytosol | 2.7.1.11 | - | -
UTP:Sedoheptulose 7-phosphate 1-phosphotransferase | UTP + Sedoheptulose7-phosphate <-> UDP + H+ + Sedoheptulose 1,7-bisphosphate | cytosol | 2.7.1.11 | - | -
Hydrogen-sulfide:ferredoxin oxidoreductase | 3 H2O + Selenide + 6 Oxidizedferredoxin <-> 7 H+ + Selenite + 6 Reducedferredoxin | cytosol | 1.8.7.1 | - | -
Hydrogen selenide:NADP+ oxidoreductase | 3 H2O + 3 NADPH + Selenide <-> 3 NADP + 10 H+ + Selenite | cytosol | 1.8.1.2 | - | -
(E)-Octaprenyl-Diphosphate:Isopentenyl-Diphosphate Octaprenyltranstransferase | Isopentenyldiphosphate + Farnesylfarnesylgeraniol -> Solanesyl diphosphate + PPi + H+ | cytosol | 2.5.1.-, 2.5.1.84, 2.5.1.85 | - | -
OPPSYN-RXN | Solanesyl diphosphate + Isopentenyldiphosphate -> (2E,6E,10E,14E,18E,22E,26E,30E,34E)-3,7,11,15,19,23,27,31,35,39-decamethyltetraconta-2,6,10,14,18,22,26,30,34,38-decaen-1-yl diphosphate + PPi + H+ | cytosol | 2.5.1.- | - | -
undecaprenyl-diphosphate synthase | Isopentenyldiphosphate + (2E,6E,10E,14E,18E,22E,26E,30E,34E)-3,7,11,15,19,23,27,31,35,39-decamethyltetraconta-2,6,10,14,18,22,26,30,34,38-decaen-1-yl diphosphate -> PPi + H+ + Bactoprenyl diphosphate | cytosol | - | - | -
undecaprenyl-diphosphate synthase | (E,E,E,E,E,E,E,Z,Z) Decaprenyl diphosphate + Isopentenyldiphosphate <-> PPi + H+ + Bactoprenyl diphosphate | cytosol | - | - | -
fatty-acid--CoA ligase (n-C24:0), peroxisomal | tetracosanoate + ATP + CoA -> Lignoceroyl-CoA + PPi + AMP + H+ | cytosol | - | - | -
rxn41610_c | Phosphate + Celloheptaose <-> Maltohexaose + Glucose-1-phosphate | cytosol | - | - | -
Maltodextrin phosphorylase (maltopentaose) | Maltopentaose + Phosphate <-> Glucose-1-phosphate + Maltotetraose | cytosol | - | - | -
Maltodextrin phosphorylase (maltohexaose) | Phosphate + Maltohexaose <-> Glucose-1-phosphate + Maltopentaose | cytosol | - | - | -
Decaprenyl diphosphate synthase | 7 Isopentenyldiphosphate + Farnesyldiphosphate <-> 7 PPi + 7 H+ + (E,E,E,E,E,E,E,Z,Z) Decaprenyl diphosphate | cytosol | - | - | -
myristoyl-glycerol-3-phosphate O-acyltransferase | Glycerol-3-phosphate + Myristoyl-CoA <-> CoA + 1-tetradecanoyl-sn-glycerol 3-phosphate | cytosol | 2.3.1.15 | - | -
palmitoyl-UDP-glucosyltransferase (monoglucosyl) | UDP-glucose + 1,2-Diacyl-sn-glycerol dihexadecanoyl <-> UDP + Monoglucosyl-1,2 dipalmitoylglycerol | cytosol | - | - | -
palmitoyl-UDP-glucosyltransferase (diglucosyl) | Monoglucosyl-1,2 dipalmitoylglycerol + UDP-glucose <-> Diglucosyl-1,2 dipalmitoylglycerol + UDP | cytosol | - | - | -
Glycerol-3-Phosphate: Acyl-Coa Acyltransferase (16:0) | H+ + Glycerol-3-phosphate + Palmitoyl-CoA <-> CoA + 1-hexadecanoyl-sn-glycerol 3-phosphate | cytosol | 2.3.1.15 | - | -
Phosphatidylglycerol synthase (n-C14:0) | Glycerol-3-phosphate + CDP-1,2-ditetradecanoylglycerol <-> CMP + Phosphatidylglycerophosphate ditetradecanoyl | cytosol | 2.7.8.5 | - | -
Biotin synthase | H2O + ATP + 2 NAD + H2S + Dethiobiotin -> 2 NADH + PPi + AMP + 3 H+ + BIOT | cytosol | - | - | -
RNA transcription | 0.5 CTP + 0.5 UTP + 2 ATP + 0.5 GTP + H2O -> RNA transcription + 2 ADP + 2 Phosphate + PPi | cytosol | - | - | -
myristoyl-UDP-glucosyltransferase (monoglucosyl) | UDP-glucose + 1,2-Diacyl-sn-glycerol ditetradecanoyl <-> UDP + Monoglucosyl-1,2 dimyristoylglycerol | cytosol | - | - | -
myristoyl-UDP-glucosyltransferase (diglucosyl) | Monoglucosyl-1,2 dimyristoylglycerol + UDP-glucose <-> Diglucosyl-1,2 dimyristoylglycerol + UDP | cytosol | - | - | -
Peptidoglycan synthesis | Undecaprenyl-diphospho-N-acetylmuramoyl-(N-acetylglucosamine)-L-alanyl-gamma-D-glutamyl-L-lysyl-D-alanyl-D-alanine + Undecaprenyl-diphospho-N-acetylmuramoyl--N-acetylglucosamine-L-ala-D-glu-meso-2-6-diaminopimeloyl-D-ala-D-ala + 4 ATP + H2O -> generic peptidoglycan (mass) + Bactoprenyl diphosphate + 0.5 D-Alanine + 4 ADP + 4 Phosphate | cytosol | - | - | -
Pyridoxal 5'-Phosphate Synthase (Glutamine Hydrolyzing) | NH3 + ribose-5-phosphate + Glyceraldehyde3-phosphate -> 4 H2O + Phosphate + Pyridoxal phosphate + H+ | cytosol | 4.3.3.6 | - | -
Cyanoglycoside glucohydrolase | Cyanoglycoside + H2O <-> Cyanohydrin + D-Glucose | cytosol | 3.2.1.21 | noa:BKM31_32915 or now:GBF35_11770 | -
B-Galactosidase | Galactose + D-Glucose -> LACT + H2O | cytosol | 3.2.1.108, 3.2.1.23 | bbf:BBB_0459 | -
UDPglucose:(S)-4-hydroxymandelonitrile beta-D-glucosyltransferase | UDP-glucose + Cyanohydrin <-> Cyanoglycoside + UDP | cytosol | 2.4.1.178, 2.4.1.63, 2.4.1.85 | - | -